Pathway: 2-Oxocarboxylic acid metabolism - Clostridium felsineum DSM 793
KEGG pathway caun01210
Organism: Clostridium felsineum DSM 793 (Prokaryotes > Bacteria > Clostridia > Clostridium)
Derived from the reference map by orthology, which does not show that the pathway is active here.
Class: Pathway map

2-Oxocarboxylic acids, also called 2-oxo acids and alpha-keto acids, are the most elementary set of metabolites that includes pyruvate (2-oxopropanoate), 2-oxobutanoate, oxaloacetate (2-oxosuccinate) and 2-oxoglutarate. This diagram illustrates the architecture of chain extension and modification reaction modules for 2-oxocarboxylic acids. The chain extension module RM001 is a tricarboxylic pathway where acetyl-CoA derived carbon is used to extend the chain length by one. The chain modification modules RM002 (including RM032) and RM033, together with a reductive amination step (RC00006 or RC00036), generate basic and branched-chain amino acids, respectively. The modification module RM030 is used in the biosynthesis of glucosinolates, a class of plant secondary metabolites, for conversion to oxime followed by addition of thio-glucose moiety. Furthermore, the chain extension from 2-oxoadipate to 2-oxosuberate is followed by coenzyme B biosynthesis in methonogenic archaea.

Valine/isoleucine biosynthesis, pyruvate => valine / 2-oxobutanoate => isoleucine (module M00019, complete in this genome)
Step 1: Pyruvate => (S)-2-Acetolactate. (S)-2-Acetolactate + CO2 <=> 2 Pyruvate (R00226, EC 2.2.1.6). Catalysed by acetolactate synthase I/II/III large subunit: alsS (CLAUR_029280), ilvB_1 (CLAUR_029320), ilvB_2 (CLAUR_034820); acetolactate synthase I/III small subunit: CLAUR_029330, ilvH (CLAUR_034760).
Step 2: (S)-2-Acetolactate <=> 3-Hydroxy-3-methyl-2-oxobutanoic acid (R05071, EC 1.1.1.86). Catalysed by ketol-acid reductoisomerase: ilvC (CLAUR_027210).
Step 3: 3-Hydroxy-3-methyl-2-oxobutanoic acid => (R)-2,3-Dihydroxy-3-methylbutanoate. (R)-2,3-Dihydroxy-3-methylbutanoate + NADP+ <=> 3-Hydroxy-3-methyl-2-oxobutanoic acid + NADPH + H+ (R04440, EC 1.1.1.86). Catalysed by ketol-acid reductoisomerase: ilvC.
* Alternative to steps 2-3: (S)-2-Acetolactate => (R)-2,3-Dihydroxy-3-methylbutanoate. (R)-2,3-Dihydroxy-3-methylbutanoate + NADP+ <=> (S)-2-Acetolactate + NADPH + H+ (R04439, EC 1.1.1.86). Catalysed by ketol-acid reductoisomerase: ilvC.
Step 4: (R)-2,3-Dihydroxy-3-methylbutanoate => 3-Methyl-2-oxobutanoic acid. (R)-2,3-Dihydroxy-3-methylbutanoate <=> 3-Methyl-2-oxobutanoic acid + H2O (R04441, EC 4.2.1.9). Catalysed by dihydroxy-acid dehydratase: ilvD (CLAUR_034810).
Step 5: 3-Methyl-2-oxobutanoic acid <=> L-Valine. L-Valine + 2-Oxoglutarate <=> 3-Methyl-2-oxobutanoic acid + L-Glutamate (R01214, EC 2.6.1.42). Catalysed by branched-chain amino acid aminotransferase: dat_1 (CLAUR_009860), ilvE (CLAUR_019070).
Step 6: New starting compound: 2-Oxobutanoate => (S)-2-Aceto-2-hydroxybutanoate. Pyruvate + 2-Oxobutanoate <=> (S)-2-Aceto-2-hydroxybutanoate + CO2 (R08648, EC 2.2.1.6). Catalysed by acetolactate synthase I/II/III large subunit: alsS, ilvB_1, ilvB_2; acetolactate synthase I/III small subunit: CLAUR_029330, ilvH.
Step 7: (S)-2-Aceto-2-hydroxybutanoate <=> (R)-3-Hydroxy-3-methyl-2-oxopentanoate (R05069, EC 1.1.1.86). Catalysed by ketol-acid reductoisomerase: ilvC.
Step 8: (R)-3-Hydroxy-3-methyl-2-oxopentanoate => (R)-2,3-Dihydroxy-3-methylpentanoate. (R)-2,3-Dihydroxy-3-methylpentanoate + NADP+ <=> (R)-3-Hydroxy-3-methyl-2-oxopentanoate + NADPH + H+ (R05068, EC 1.1.1.86). Catalysed by ketol-acid reductoisomerase: ilvC.
Step 9: (R)-2,3-Dihydroxy-3-methylpentanoate => (S)-3-Methyl-2-oxopentanoic acid. (R)-2,3-Dihydroxy-3-methylpentanoate <=> (S)-3-Methyl-2-oxopentanoic acid + H2O (R05070, EC 4.2.1.9). Catalysed by dihydroxy-acid dehydratase: ilvD.
Step 10: (S)-3-Methyl-2-oxopentanoic acid <=> L-Isoleucine. L-Isoleucine + 2-Oxoglutarate <=> (S)-3-Methyl-2-oxopentanoic acid + L-Glutamate (R02199, EC 2.6.1.42). Catalysed by branched-chain amino acid aminotransferase: dat_1, ilvE.

Ornithine biosynthesis, glutamate => ornithine (module M00028, complete in this genome)
Step 1: L-Glutamate => N-Acetyl-L-glutamate. Acetyl-CoA + L-Glutamate <=> CoA + N-Acetyl-L-glutamate (R00259, EC 2.3.1.1). Catalysed by glutamate N-acetyltransferase / amino-acid N-acetyltransferase: argJ (CLAUR_000670), oat2 (CLAUR_036750).
Step 2: N-Acetyl-L-glutamate => N-Acetyl-L-glutamate 5-phosphate. ATP + N-Acetyl-L-glutamate <=> ADP + N-Acetyl-L-glutamate 5-phosphate (R02649, EC 2.7.2.8). Catalysed by acetylglutamate kinase: argB (CLAUR_000690).
Step 3: N-Acetyl-L-glutamate 5-phosphate => N-Acetyl-L-glutamate 5-semialdehyde. N-Acetyl-L-glutamate 5-semialdehyde + Orthophosphate + NADP+ <=> N-Acetyl-L-glutamate 5-phosphate + NADPH + H+ (R03443, EC 1.2.1.38). Catalysed by N-acetyl-gamma-glutamyl-phosphate reductase: argC (CLAUR_000680).
Step 4: N-Acetyl-L-glutamate 5-semialdehyde => N-Acetylornithine. N-Acetylornithine + 2-Oxoglutarate <=> N-Acetyl-L-glutamate 5-semialdehyde + L-Glutamate (R02283, EC 2.6.1.11). Catalysed by acetylornithine/N-succinyldiaminopimelate aminotransferase: argD (CLAUR_000700).
Step 5: N-Acetylornithine => L-Ornithine. N-Acetylornithine + L-Glutamate <=> L-Ornithine + N-Acetyl-L-glutamate (R02282, EC 2.3.1.35). Catalysed by glutamate N-acetyltransferase / amino-acid N-acetyltransferase: argJ, oat2.

Citrate cycle, first carbon oxidation, oxaloacetate => 2-oxoglutarate (module M00010, complete in this genome)
Step 1: Oxaloacetate + Acetyl-CoA => Citrate. Citrate + CoA <=> Acetyl-CoA + H2O + Oxaloacetate (R00351, EC 2.3.3.3). Catalysed by citrate (Re)-synthase: CLAUR_013860.
Step 2: Citrate => Isocitrate. Citrate <=> cis-Aconitate + H2O (R01325, EC 4.2.1.3). Catalysed by aconitate hydratase: leuC (CLAUR_013850). Then: Isocitrate <=> cis-Aconitate + H2O (R01900, EC 4.2.1.3). Catalysed by aconitate hydratase: leuC. Alternatively: Citrate <=> Isocitrate (R01324, EC 4.2.1.3). Catalysed by aconitate hydratase: leuC.
Step 3: Isocitrate => 2-Oxoglutarate. Isocitrate + NAD+ <=> 2-Oxoglutarate + CO2 + NADH + H+ (R00709, EC 1.1.1.41). Catalysed by isocitrate dehydrogenase (NAD+): icd (CLAUR_013840).

Leucine biosynthesis, 2-oxoisovalerate => 2-oxoisocaproate (module M00432, complete in this genome)
Step 1: 3-Methyl-2-oxobutanoic acid + Acetyl-CoA => alpha-Isopropylmalate. alpha-Isopropylmalate + CoA <=> Acetyl-CoA + 3-Methyl-2-oxobutanoic acid + H2O (R01213, EC 2.3.3.13). Catalysed by 2-isopropylmalate synthase: leuA (CLAUR_024540), cimA (CLAUR_034770).
Step 2: alpha-Isopropylmalate => (2R,3S)-3-Isopropylmalate. alpha-Isopropylmalate <=> 2-Isopropylmaleate + H2O (R03968, EC 4.2.1.33). Catalysed by 3-isopropylmalate/(R)-2-methylmalate dehydratase large subunit: dmdA (CLAUR_034780); 3-isopropylmalate/(R)-2-methylmalate dehydratase small subunit: dmdB (CLAUR_034790). Then: (2R,3S)-3-Isopropylmalate <=> 2-Isopropylmaleate + H2O (R04001, EC 4.2.1.33). Catalysed by 3-isopropylmalate/(R)-2-methylmalate dehydratase large subunit: dmdA; 3-isopropylmalate/(R)-2-methylmalate dehydratase small subunit: dmdB.
Step 3: (2R,3S)-3-Isopropylmalate => 4-Methyl-2-oxopentanoate. (2R,3S)-3-Isopropylmalate + NAD+ <=> (2S)-2-Isopropyl-3-oxosuccinate + NADH + H+ (R04426, EC 1.1.1.85). Catalysed by 3-isopropylmalate dehydrogenase: leuB (CLAUR_034800). Then: 4-Methyl-2-oxopentanoate + CO2 <=> (2S)-2-Isopropyl-3-oxosuccinate (R01652). Non-enzymatic.

Isoleucine biosynthesis, pyruvate => 2-oxobutanoate (module M00535, partly present)
Step 1: Pyruvate => (R)-2-Methylmalate. Reaction R07399. No gene is listed for this step.
Step 2: (R)-2-Methylmalate => 2-Methylmaleate. (R)-2-Methylmalate <=> 2-Methylmaleate + H2O (R03896, EC 4.2.1.35). Catalysed by 3-isopropylmalate/(R)-2-methylmalate dehydratase large subunit: dmdA; 3-isopropylmalate/(R)-2-methylmalate dehydratase small subunit: dmdB.
Step 3: 2-Methylmaleate => D-erythro-3-Methylmalate. 2-Methylmaleate + H2O <=> D-erythro-3-Methylmalate (R03898, EC 4.2.1.35). Catalysed by 3-isopropylmalate/(R)-2-methylmalate dehydratase large subunit: dmdA; 3-isopropylmalate/(R)-2-methylmalate dehydratase small subunit: dmdB.
Step 4: D-erythro-3-Methylmalate => 2-Oxobutanoate. 2-Oxobutanoate + CO2 + NADH + H+ <=> D-erythro-3-Methylmalate + NAD+ (R00994, EC 1.1.1.85). Catalysed by 3-isopropylmalate dehydrogenase: leuB.

Further reactions
* L-Aspartate => 4-Phospho-L-aspartate. ATP + L-Aspartate <=> ADP + 4-Phospho-L-aspartate (R00480, EC 2.7.2.4). Catalysed by aspartate kinase: lysC (CLAUR_006930), yclM (CLAUR_024440).
* 4-Phospho-L-aspartate => L-Aspartate 4-semialdehyde. L-Aspartate 4-semialdehyde + Orthophosphate + NADP+ <=> 4-Phospho-L-aspartate + NADPH + H+ (R02291, EC 1.2.1.11). Catalysed by aspartate-semialdehyde dehydrogenase: asd_1 (CLAUR_018730), asd_2 (CLAUR_027820).
* Links 2-Oxoglutarate + L-Phenylalanine and L-Glutamate + Phenylpyruvate. L-Phenylalanine + 2-Oxoglutarate <=> Phenylpyruvate + L-Glutamate (R00694, EC 2.6.1.1). Catalysed by aspartate aminotransferase: CLAUR_006840, CLAUR_013530; aspartate aminotransferase: aspC (CLAUR_038550).
* Links 2-Oxoglutarate + L-Tyrosine and L-Glutamate + 3-(4-Hydroxyphenyl)pyruvate. L-Tyrosine + 2-Oxoglutarate <=> 3-(4-Hydroxyphenyl)pyruvate + L-Glutamate (R00734, EC 2.6.1.1). Catalysed by aspartate aminotransferase: CLAUR_006840, CLAUR_013530; aspartate aminotransferase: aspC.
* 2-Oxoglutarate => Succinyl-CoA. 2 Reduced ferredoxin + Succinyl-CoA + CO2 + 2 H+ <=> 2 Oxidized ferredoxin + 2-Oxoglutarate + CoA (R01197, EC 1.2.7.11, 1.2.7.3). Catalysed by 2-oxoglutarate/2-oxoacid ferredoxin oxidoreductase subunit alpha: korA (CLAUR_036470); 2-oxoglutarate/2-oxoacid ferredoxin oxidoreductase subunit beta: CLAUR_036480; 2-oxoglutarate ferredoxin oxidoreductase subunit gamma: padE (CLAUR_036490).
* Pyruvate => Acetyl-CoA. 2 Reduced ferredoxin + Acetyl-CoA + CO2 + 2 H+ <=> 2 Oxidized ferredoxin + Pyruvate + CoA (R01196, EC 1.2.7.1, 1.2.7.11). Catalysed by 2-oxoglutarate/2-oxoacid ferredoxin oxidoreductase subunit alpha: korA; 2-oxoglutarate/2-oxoacid ferredoxin oxidoreductase subunit beta: CLAUR_036480; pyruvate-ferredoxin/flavodoxin oxidoreductase: CLAUR_009890, CLAUR_044690.
* Pyruvate => Acetyl-CoA. Pyruvate + CoA + Oxidized flavodoxin <=> Acetyl-CoA + CO2 + Reduced flavodoxin (R10866, EC 1.2.8.1). Catalysed by pyruvate-ferredoxin/flavodoxin oxidoreductase: CLAUR_009890, CLAUR_044690.
* (S)-2-Acetolactate => (R)-Acetoin. (S)-2-Acetolactate <=> (R)-Acetoin + CO2 (R02948, EC 4.1.1.5). Catalysed by acetolactate decarboxylase: alsD (CLAUR_019250).
* 2-Oxobutanoate <=> (S)-2-Aminobutanoate. (S)-2-Aminobutanoate + 2-Oxoglutarate <=> 2-Oxobutanoate + L-Glutamate (R10991, EC 2.6.1.42). Catalysed by branched-chain amino acid aminotransferase: dat_1, ilvE.
* Oxaloacetate <=> L-Aspartate. L-Aspartate + 2-Oxoglutarate <=> Oxaloacetate + L-Glutamate (R00355, EC 2.6.1.1). Catalysed by aspartate aminotransferase: CLAUR_006840, CLAUR_013530; aspartate aminotransferase: aspC.
* alpha-Isopropylmalate => (2R,3S)-3-Isopropylmalate. (2R,3S)-3-Isopropylmalate <=> alpha-Isopropylmalate (R10170, EC 4.2.1.33). Catalysed by 3-isopropylmalate/(R)-2-methylmalate dehydratase large subunit: dmdA; 3-isopropylmalate/(R)-2-methylmalate dehydratase small subunit: dmdB.
* (2R,3S)-3-Isopropylmalate => 4-Methyl-2-oxopentanoate. (2R,3S)-3-Isopropylmalate + NAD+ <=> 4-Methyl-2-oxopentanoate + CO2 + NADH + H+ (R10052, EC 1.1.1.85). Catalysed by 3-isopropylmalate dehydrogenase: leuB.
* 4-Methyl-2-oxopentanoate <=> L-Leucine. L-Leucine + 2-Oxoglutarate <=> 4-Methyl-2-oxopentanoate + L-Glutamate (R01090, EC 2.6.1.42). Catalysed by branched-chain amino acid aminotransferase: dat_1, ilvE.
* 2-(2'-Methylthio)ethylmalic acid <=> 3-(2'-Methylthio)ethylmalic acid (R08620, EC 4.2.1.170). Catalysed by 3-isopropylmalate/(R)-2-methylmalate dehydratase large subunit: dmdA.
* Links 2-Oxo-5-methylthiopentanoic acid and Homomethionine. 2-Oxo-5-methylthiopentanoic acid + L-Amino acid <=> Homomethionine + 2-Oxo acid (R08622, EC 2.6.1.-). Catalysed by branched-chain amino acid aminotransferase: dat_1, ilvE.
* 2-(3'-Methylthio)propylmalic acid <=> 3-(3'-Methylthio)propylmalic acid (R08624, EC 4.2.1.170). Catalysed by 3-isopropylmalate/(R)-2-methylmalate dehydratase large subunit: dmdA.
* Links 2-Oxo-6-methylthiohexanoic acid and Dihomomethionine. 2-Oxo-6-methylthiohexanoic acid + L-Amino acid <=> Dihomomethionine + 2-Oxo acid (R08626, EC 2.6.1.-). Catalysed by branched-chain amino acid aminotransferase: dat_1, ilvE.
* 2-(4'-Methylthio)butylmalic acid <=> 3-(4'-Methylthio)butylmalic acid (R08628, EC 4.2.1.170). Catalysed by 3-isopropylmalate/(R)-2-methylmalate dehydratase large subunit: dmdA.
* 2-(5'-Methylthio)pentylmalic acid <=> 3-(5'-Methylthio)pentylmalic acid (R08634, EC 4.2.1.170). Catalysed by 3-isopropylmalate/(R)-2-methylmalate dehydratase large subunit: dmdA.
* 2-(6'-Methylthio)hexylmalic acid <=> 3-(6'-Methylthio)hexylmalic acid (R08641, EC 4.2.1.170). Catalysed by 3-isopropylmalate/(R)-2-methylmalate dehydratase large subunit: dmdA.
* 2-(7'-Methylthio)heptylmalic acid <=> 3-(7'-Methylthio)heptylmalic acid (R08645, EC 4.2.1.170). Catalysed by 3-isopropylmalate/(R)-2-methylmalate dehydratase large subunit: dmdA.

Modules complete in this genome
* Valine/isoleucine biosynthesis, pyruvate => valine / 2-oxobutanoate => isoleucine (M00019)
* Ornithine biosynthesis, glutamate => ornithine (M00028)
* Citrate cycle, first carbon oxidation, oxaloacetate => 2-oxoglutarate (M00010)
* Leucine biosynthesis, 2-oxoisovalerate => 2-oxoisocaproate (M00432)
* Pyruvate oxidation, pyruvate => acetyl-CoA (M00307)
